Other glycan degradation - Alicyclobacillus acidocaldarius subsp. acidocaldarius Tc-4-1
KEGG pathway aad00511
Organism: Alicyclobacillus acidocaldarius subsp. acidocaldarius Tc-4-1 (Prokaryotes > Bacteria > Bacilli > Alicyclobacillus)
Derived from the reference map by orthology, which does not show that the pathway is active here.
Class: Metabolism > Glycan biosynthesis and metabolism

Genes
- ebgA (TC41_1110): glycoside hydrolase family 2 TIM barrel [K01190; EC 3.2.1.23]
- TC41_0448: Peptidoglycan-binding domain 1 protein [K23989; EC 3.2.1.96]
